filtered-Reactions.tbl (DriesClose/Validation-PaRMMoSaHN): neolinustatin bioactivation
Organism: an organism or community that the file does not name
15 reactions and 5 genes.

- H2O + CELB -> 2 beta-D-Glucose in the cytosol. cellobiose glucohydrolase (EC 3.2.1.21), encoded by EGBHEG_06150 or EGBHEG_07695 or EGBHEG_08360 or EGBHEG_08370 or EGBHEG_13035.
- H2O + CELB -> 2 D-Glucose in the cytosol. cellobiose glucohydrolase (EC 3.2.1.21), encoded by EGBHEG_06150 or EGBHEG_07695 or EGBHEG_08360 or EGBHEG_08370 or EGBHEG_13035.
- H2O + alpha-Methyl-D-glucoside <-> D-Glucose + Methanol in the cytosol. beta-glucosidase (methyl-alpha-D-glucoside) (EC 3.2.1.21), encoded by EGBHEG_06150 or EGBHEG_07695 or EGBHEG_08360 or EGBHEG_08370 or EGBHEG_13035.
- H2O + beta-Methylglucoside <-> D-Glucose + Methanol in the cytosol. beta-glucosidase (EC 3.2.1.21), encoded by EGBHEG_06150 or EGBHEG_07695 or EGBHEG_08360 or EGBHEG_08370 or EGBHEG_13035.
- H2O + beta-D-Glucosyl-2-coumarinate -> D-Glucose + 2-Coumarinate in the cytosol. beta-D-Glucosyl-2-coumarinate glucohydrolase (EC 3.2.1.21), encoded by EGBHEG_06150 or EGBHEG_07695 or EGBHEG_08360 or EGBHEG_08370 or EGBHEG_13035.
- H2O + D-Glucoside -> D-Glucose + ROH in the cytosol. D-Glucoside glucohydrolase (EC 3.2.1.21), encoded by EGBHEG_06150 or EGBHEG_07695 or EGBHEG_08360 or EGBHEG_08370 or EGBHEG_13035.
- H2O + Cyanoglycoside -> D-Glucose + Cyanohydrin in the cytosol. Cyanoglycoside glucohydrolase (EC 3.2.1.21), encoded by EGBHEG_06150 or EGBHEG_07695 or EGBHEG_08360 or EGBHEG_08370 or EGBHEG_13035.
- H2O + beta-Cellobiose -> 2 beta-D-Glucose in the cytosol. cellobiose glucohydrolase (EC 3.2.1.21), encoded by EGBHEG_06150 or EGBHEG_07695 or EGBHEG_08360 or EGBHEG_08370 or EGBHEG_13035.
- H2O + alpha-Cellobiose -> 2 ALPHA-D-GLUCOSE in the cytosol. cellobiose glucohydrolase (EC 3.2.1.21), encoded by EGBHEG_06150 or EGBHEG_07695 or EGBHEG_08360 or EGBHEG_08370 or EGBHEG_13035.
- H2O + Cyanoglycoside -> beta-D-Glucose + Cyanohydrin in the cytosol. Cyanoglycoside glucohydrolase (EC 3.2.1.21), encoded by EGBHEG_06150 or EGBHEG_07695 or EGBHEG_08360 or EGBHEG_08370 or EGBHEG_13035.
- H2O + Cyanoglycoside -> Cyanohydrin + ALPHA-D-GLUCOSE in the cytosol. Cyanoglycoside glucohydrolase (EC 3.2.1.21), encoded by EGBHEG_06150 or EGBHEG_07695 or EGBHEG_08360 or EGBHEG_08370 or EGBHEG_13035.
- H2O + beta-D-Glucosyl-2-coumarinate -> beta-D-Glucose + 2-Coumarinate in the cytosol. beta-D-Glucosyl-2-coumarinate glucohydrolase (EC 3.2.1.21), encoded by EGBHEG_06150 or EGBHEG_07695 or EGBHEG_08360 or EGBHEG_08370 or EGBHEG_13035.
- H2O + beta-D-Glucosyl-2-coumarinate -> 2-Coumarinate + ALPHA-D-GLUCOSE in the cytosol. beta-D-Glucosyl-2-coumarinate glucohydrolase (EC 3.2.1.21), encoded by EGBHEG_06150 or EGBHEG_07695 or EGBHEG_08360 or EGBHEG_08370 or EGBHEG_13035.
- H2O + Cellulose -> beta-D-Glucose in the cytosol. 1,4-beta-D-Glucan glucohydrolase (EC 3.2.1.21), encoded by EGBHEG_06150 or EGBHEG_07695 or EGBHEG_08360 or EGBHEG_08370 or EGBHEG_13035.
- 499 H2O + Cellulose-e0 -> 500 D-Glucose in the extracellular space. Extracellular cellulose degradation (EC 3.2.1.21), encoded by EGBHEG_06150 or EGBHEG_07695 or EGBHEG_08360 or EGBHEG_08370 or EGBHEG_13035.